Phenylalanine, tyrosine and tryptophan biosynthesis in Xenorhabdus bovienii SS-2004
Subsystem of KBase model GCF_000027225.1, a genome-scale metabolic model of Xenorhabdus bovienii SS-2004. It holds 19 reactions and 26 genes.
The model file names no subsystems; reactions are grouped by the subsystem or pathway that their identifiers have in BiGG, VMH, KEGG or MetaCyc, so a group may be only a fragment of its pathway.

1. ATP:shikimate 3-phosphotransferase (rxn01739_c0), EC 2.7.1.71
   ATP + Shikimate <-> ADP + H+ + 3-phosphoshikimate  (cytosol)
   Genes: XBJ1_RS00270 or XBJ1_RS14010

2. Phosphoenolpyruvate:3-phosphoshikimate 5-O-(1-carboxyvinyl)-transferase (rxn02476_c0), EC 2.5.1.19
   Phosphoenolpyruvate + 3-phosphoshikimate <-> Phosphate + 5-O--1-Carboxyvinyl-3-phosphoshikimate  (cytosol)
   Genes: XBJ1_RS03515 and XBJ1_RS16095 and XBJ1_RS07530 and XBJ1_RS07535 and XBJ1_RS16090

3. 5-O-(1-Carboxyvinyl)-3-phosphoshikimate phosphate-lyase (chorismate-forming) (rxn01255_c0), EC 4.2.3.5
   5-O--1-Carboxyvinyl-3-phosphoshikimate -> Phosphate + Chorismate  (cytosol)
   Genes: XBJ1_RS12600

4. Chorismate pyruvate-lyase (amino-accepting) (rxn00727_c0), EC 4.1.3.27
   L-Glutamine + Chorismate -> Pyruvate + L-Glutamate + H+ + Anthranilate  (cytosol)
   Genes: XBJ1_RS09655 and XBJ1_RS01810 and XBJ1_RS09660 and XBJ1_RS01805

5. N-(5-Phospho-D-ribosyl)anthranilate:pyrophosphate phosphoribosyl-transferase (rxn00791_c0), EC 2.4.2.18
   Anthranilate + PRPP -> PPi + H+ + N-5-phosphoribosyl-anthranilate  (cytosol)
   Genes: XBJ1_RS09650

6. N-(5-Phospho-beta-D-ribosyl)anthranilate ketol-isomerase (rxn02508_c0), EC 5.3.1.24
   N-5-phosphoribosyl-anthranilate <-> 1-(2-carboxyphenylamino)-1-deoxyribulose 5-phosphate  (cytosol)
   Genes: XBJ1_RS09645

7. 1-(2-Carboxyphenylamino)-1-deoxy-D-ribulose-5-phosphate carboxy-lyase(cyclizing) (rxn02507_c0), EC 4.1.1.48
   H+ + 1-(2-carboxyphenylamino)-1-deoxyribulose 5-phosphate -> H2O + CO2 + Indoleglycerol phosphate  (cytosol)
   Genes: XBJ1_RS09645

8. (1S,2R)-1-C-(indol-3-yl)glycerol 3-phosphate D-glyceraldehyde-3-phosphate-lyase (rxn01682_c0), EC 4.1.2.8, 4.2.1.20
   Indoleglycerol phosphate <-> Glyceraldehyde3-phosphate + indol  (cytosol)
   Genes: XBJ1_RS09640 and XBJ1_RS09635

9. L-serine hydro-lyase (adding indole; L-tryptophan-forming) (rxn00474_c0), EC 4.2.1.122, 4.2.1.20
   L-Serine + indol -> H2O + L-Tryptophan  (cytosol)
   Genes: XBJ1_RS09635 and XBJ1_RS09640

10. Chorismate pyruvatemutase (rxn01256_c0), EC 5.4.99.5
   Chorismate -> Prephenate  (cytosol)
   Genes: XBJ1_RS11845

11. Prephenate:NAD+ oxidoreductase(decarboxylating) (rxn01268_c0), EC 1.3.1.12
   NAD + Prephenate -> NADH + CO2 + p-hydroxyphenylpyruvate  (cytosol)
   Genes: XBJ1_RS13870

12. Prephenate:NADP+ oxidoreductase(decarboxylating) (rxn01269_c0), EC 1.3.1.13
   NADP + Prephenate -> NADPH + CO2 + p-hydroxyphenylpyruvate  (cytosol)
   Genes: XBJ1_RS13870

13. prephenate hydro-lyase (decarboxylating; phenylpyruvate-forming) (rxn01000_c0), EC 4.2.1.51, 4.2.1.91
   H+ + Prephenate -> H2O + CO2 + Phenylpyruvate  (cytosol)
   Genes: XBJ1_RS13865

14. L-arogenate:2-oxoglutarate aminotransferase (rxn01270_c0), EC 2.6.1.57, 2.6.1.78
   Oxaloacetate + Pretyrosine <-> L-Aspartate + Prephenate  (cytosol)
   Genes: XBJ1_RS16665

15. chorismate pyruvate-lyase (amino-accepting; anthranilate-forming) (rxn00726_c0), EC 4.1.3.27
   NH3 + Chorismate -> H2O + Pyruvate + H+ + Anthranilate  (cytosol)
   Genes: XBJ1_RS09655 and XBJ1_RS01810 and XBJ1_RS09660 and XBJ1_RS01805

16. Shikimate:NADP+ 3-oxidoreductase (rxn01740_c0), EC 1.1.1.25, 1.1.1.282
   NADP + Shikimate <-> NADPH + H+ + 3-Dehydroshikimate  (cytosol)
   Genes: XBJ1_RS17955

17. Phosphoenolpyruvate:D-erythrose-4-phosphate C-(1-carboxyvinyl)transferase (phosphate hydrolysing, 2-carboxy-2-oxoethyl-forming) (rxn01332_c0), EC 2.5.1.54, 4.1.2.15
   H2O + Phosphoenolpyruvate + D-Erythrose4-phosphate -> Phosphate + DAHP  (cytosol)
   Genes: XBJ1_RS04475 and XBJ1_RS13875 and XBJ1_RS10625

18. 2-Dehydro-3-deoxy-D-arabino-heptonate 7-phosphate phosphate-lyase (cyclyzing) (rxn02212_c0), EC 4.2.3.4
   DAHP -> Phosphate + 5-Dehydroquinate  (cytosol)
   Genes: XBJ1_RS00265

19. 3-Dehydroquinate hydro-lyase (rxn02213_c0), EC 4.2.1.10
   5-Dehydroquinate -> H2O + 3-Dehydroshikimate  (cytosol)
   Genes: XBJ1_RS16180